oleate biosynthesis II (animals and fungi) in an organism or community that the file does not name
Subsystem of L_lactis_NZ9000 (DriesClose/Validation-PaRMMoSaHN), a genome-scale metabolic model of an organism or community that the file does not name. It holds 14 reactions.

reaction | equation | compartment | EC | gene rule | PMID
rxn00943_c0: Palmitoyl-CoA hydrolase | H2O + Palmitoyl-CoA → H+ + CoA + Palmitate | cytosol | 3.1.2.2 | - | -
rxn08439_c0: decanoyl-CoA hydrolase | H2O + Decanoyl-CoA → H+ + CoA + Decanoate | cytosol | 3.1.2.2 | - | -
rxn08440_c0: lauroyl-CoA hydrolase | H2O + Lauroyl-CoA → H+ + CoA + ddca | cytosol | 3.1.2.2 | - | -
rxn08441_c0: myristoyl-CoA hydrolase | H2O + Myristoyl-CoA → H+ + CoA + Myristic acid | cytosol | 3.1.2.2 | - | -
rxn08444_c0: Stearoyl-CoA hydrolase | H2O + strcoa → H+ + CoA + ocdca | cytosol | 3.1.2.2 | - | -
rxn11710_c0: Icosanoyl-CoA hydrolase | H2O + Icosanoyl-CoA → 2 H+ + CoA + Arachidic acid | cytosol | 3.1.2.2 | - | -
rxn11711_c0: Oleoyl-CoA hydrolase | H2O + Oleoyl-CoA → H+ + CoA + Oleate | cytosol | 3.1.2.2 | - | -
rxn11712_c0: Linoleoyl-CoA hydrolase | H2O + Linoleoyl-CoA → 2 H+ + CoA + Linoleate | cytosol | 3.1.2.2 | - | -
rxn11713_c0: rxn11713 | H2O + alpha-Linolenoyl-CoA → 2 H+ + CoA + Linolenate | cytosol | 3.1.2.2 | - | -
rxn11714_c0: rxn11714 | H2O + (5Z,8Z,11Z,14Z,17Z)-Icosapentaenoyl-CoA → 2 H+ + CoA + Eicosapentaenoic acid | cytosol | 3.1.2.2 | - | -
rxn11715_c0: rxn11715 | H2O + (4Z,7Z,10Z,13Z,16Z,19Z)-Docosahexaenoyl-CoA → 2 H+ + CoA + Docosahexaenoic acid | cytosol | 3.1.2.2 | - | -
rxn11716_c0: rxn11716 | H2O + gamma-Linolenoyl-CoA → 2 H+ + CoA + Gamolenic acid | cytosol | 3.1.2.2 | - | -
rxn11717_c0: rxn11717 | H2O + 8,11,14-Icosatrienoyl-CoA → 2 H+ + CoA + 8,11,14-Icosatrienoate | cytosol | 3.1.2.2 | - | -
rxn11718_c0: rxn11718 | H2O + Arachidonyl-CoA → 2 H+ + CoA + Arachidonate | cytosol | 3.1.2.2 | - | -